EMBL GEMs Bosea thiooxidans DSM 9653: Arginine and proline metabolism
Organism: Bosea thiooxidans DSM 9653
46 reactions and 48 genes.
The model file names no subsystems; reactions are grouped by the subsystem or pathway that their identifiers have in BiGG, VMH, KEGG or MetaCyc, so a group may be only a fragment of its pathway.

reaction | equation | compartment | EC | gene rule | PMID
Acetylornithine deacetylase | N2-Acetyl-L-ornithine + H2O -> Acetate + Ornithine | cytosol | 3.5.1.16 | WP_055730336.1 or WP_079591361.1 | -
Ornithine carbamoyltransferase | Carbamoyl phosphate + Ornithine <-> L-Citrulline + H+ + Phosphate | cytosol | 2.1.3.3 | WP_079592259.1 | -
Argininosuccinate synthase | L-Aspartate + ATP + L-Citrulline -> AMP + N(omega)-(L-Arginino)succinate + H+ + Diphosphate | cytosol | 6.3.4.5 | WP_055729825.1 | -
Argininosuccinate lyase | N(omega)-(L-Arginino)succinate <-> L-Arginine + Fumarate | cytosol | 4.3.2.1 | WP_055727812.1 or WP_055728117.1 or WP_055729593.1 or WP_055731027.1 | -
Arginine decarboxylase | L-Arginine + H+ -> Agmatine + CO2 | cytosol | 4.1.1.19 | WP_079591824.1 | -
Agmatinase | Agmatine + H2O -> Putrescine + Urea | cytosol | 3.5.3.11 | WP_055726333.1 or WP_055729972.1 or WP_055731085.1 | -
Putrescine Transaminase | 2-Oxoglutarate + Putrescine -> 4-Aminobutanal + L-Glutamate | cytosol | 2.6.1.82 | WP_079591492.1 | -
Aminobutyraldehyde dehydrogenase | 4-Aminobutanal + H2O + NAD+ -> 4-Aminobutanoate + 2 H+ + NADH | cytosol | 1.2.1.3 | WP_079592080.1 | -
4-aminobutyrate transaminase | 4-Aminobutanoate + 2-Oxoglutarate -> L-Glutamate + Succinic semialdehyde | cytosol | 2.6.1.19 | WP_055727552.1 or WP_055727823.1 or WP_055729167.1 | -
N-acetylglutamate synthase | Acetyl-CoA + L-Glutamate -> N-Acetyl-L-glutamate + CoA + H+ | cytosol | 2.3.1.1 | WP_055729033.1 | -
Acetylglutamate kinase | N-Acetyl-L-glutamate + ATP -> N-Acetyl-L-glutamyl 5-phosphate + ADP | cytosol | 2.7.2.8 | WP_055729193.1 | -
N-acetyl-g-glutamyl-phosphate reductase | N-Acetyl-L-glutamate 5-semialdehyde + NADP+ + Phosphate <-> N-Acetyl-L-glutamyl 5-phosphate + H+ + NADPH | cytosol | 1.2.1.38 | WP_055726334.1 | -
Acetylornithine transaminase | N2-Acetyl-L-ornithine + 2-Oxoglutarate <-> N-Acetyl-L-glutamate 5-semialdehyde + L-Glutamate | cytosol | 2.6.1.11 | WP_055729167.1 | -
N-acetylornithine deacetylase | N-Acetyl-L-glutamate 5-semialdehyde + H2O -> Acetate + L-Glutamate 5-semialdehyde | cytosol | - | WP_055730336.1 or WP_079591361.1 | -
L-glutamate 5-semialdehyde dehydratase (spontaneous) | L-Glutamate 5-semialdehyde -> 1-Pyrroline-5-carboxylate + H+ + H2O | cytosol | - | none (spontaneous) | -
1-pyrroline-5-carboxylate dehydrogenase | 1-Pyrroline-5-carboxylate + 2 H2O + NAD+ -> L-Glutamate + H+ + NADH | cytosol | 1.5.1.12 | WP_079592225.1 | -
Glutamate 5-kinase | ATP + L-Glutamate -> ADP + L-Glutamate 5-phosphate | cytosol | 2.7.2.11 | WP_079591209.1 | -
Glutamate-5-semialdehyde dehydrogenase | L-Glutamate 5-phosphate + H+ + NADPH -> L-Glutamate 5-semialdehyde + NADP+ + Phosphate | cytosol | 1.2.1.41 | WP_079591208.1 | -
2-keto-4-methylthiobutyrate transamination | L-Glutamate + 2-keto-4-methylthiobutyrate -> 2-Oxoglutarate + L-Methionine | cytosol | 2.6.1.5, 2.6.1.57 | WP_079591504.1 | -
Ornithine transaminase | 2-Oxoglutarate + Ornithine -> L-Glutamate + L-Glutamate 5-semialdehyde | cytosol | 2.6.1.13 | WP_079591492.1 | -
Succinylornithine transaminase | 2-Oxoglutarate + N2-Succinyl-L-ornithine -> L-Glutamate + N2-Succinyl-L-glutamate 5-semialdehyde | cytosol | 2.6.1.81 | WP_055729167.1 | -
Succinylglutamic semialdehyde dehydrogenase | H2O + NAD+ + N2-Succinyl-L-glutamate 5-semialdehyde -> 2 H+ + NADH + N2-Succinyl-L-glutamate | cytosol | 1.2.1.71 | - | -
Succinylglutamate desuccinylase | H2O + N2-Succinyl-L-glutamate -> L-Glutamate + Succinate | cytosol | 3.5.1.96 | - | -
Pyrroline-5-carboxylate reductase | 1-Pyrroline-5-carboxylate + 2 H+ + NADPH -> NADP+ + L-Proline | cytosol | 1.5.1.2 | WP_055729501.1 | -
Proline dehydrogenase | FAD + L-Proline -> 1-Pyrroline-5-carboxylate + FADH2 + H+ | cytosol | 1.5.99.8 | WP_079592225.1 | -
Gamma-hydroxybutyrate dehydrogenase (NADH) | H+ + NADH + Succinic semialdehyde <-> Gamma-hydroxybutyrate + NAD+ | cytosol | 1.1.1.61 | WP_055726842.1 or WP_055727301.1 | -
Succinate-semialdehyde dehydrogenase (NAD) | H2O + NAD+ + Succinic semialdehyde -> 2 H+ + NADH + Succinate | cytosol | 1.2.1.24 | WP_055727301.1 or WP_055729860.1 or WP_055730537.1 or WP_079591060.1 | -
Succinate-semialdehyde dehydrogenase (NADP) | H2O + NADP+ + Succinic semialdehyde -> 2 H+ + NADPH + Succinate | cytosol | 1.2.1.79 | WP_055727199.1 or WP_055729860.1 or WP_055730537.1 or WP_055731077.1 or WP_079591060.1 | -
Spermidine synthase | S-Adenosylmethioninamine + Putrescine -> 5-Methylthioadenosine + H+ + Spermidine | cytosol | 2.5.1.16 | WP_055726377.1 | -
5  methylthioadenosine phosphorylase | 5-Methylthioadenosine + Phosphate -> Adenine + 5-Methylthio-5-deoxy-D-ribose 1-phosphate | cytosol | 2.4.2.28 | WP_055729498.1 | -
5-methylthioribose-1-phosphate isomerase | 5-Methylthio-5-deoxy-D-ribose 1-phosphate <-> 5-Methylthio-5-deoxy-D-ribulose 1-phosphate | cytosol | 5.3.1.23 | WP_079591044.1 | -
5-Methylthio-5-deoxy-D-ribulose 1-phosphate dehydratase | 5-Methylthio-5-deoxy-D-ribulose 1-phosphate -> H2O + 2,3-diketo-5-methylthio-1-phosphopentane | cytosol | 4.2.1.109 | - | -
2,3-diketo-5-methylthio-1-phosphopentane degradation reaction | 3 H2O + 2 NAD+ + 2,3-diketo-5-methylthio-1-phosphopentane -> Formate + 4 H+ + 2 NADH + Phosphate + 2-keto-4-methylthiobutyrate | cytosol | - | - | -
Glutathionylspermidine synthetase | ATP + Reduced glutathione + Spermidine -> ADP + Glutathionylspermidine + H+ + Phosphate | cytosol | 6.3.1.8, 6.3.1.9 | WP_055726914.1 | -
Glutathionylspermidine amidase | Glutathionylspermidine + H2O -> Reduced glutathione + Spermidine | cytosol | 3.5.1.-, 3.5.1.78 | WP_055726914.1 | -
L Arginine pyruvate transaminase | L-Arginine + Pyruvate <-> L-Alanine + 2-Oxoarginine | cytosol | 2.6.1.84 | WP_055729844.1 | -
Oxoarginine decarboxylase | H+ + 2-Oxoarginine -> CO2 + 4-Guanidinobutanal | cytosol | 4.1.1.75 | - | -
4 Guanidinobutanoate | H2O + NAD+ + 4-Guanidinobutanal -> 2 H+ + NADH + 4 Guanidinobutanoate | cytosol | 1.2.1.54 | WP_055727672.1 | -
4-Guanidinobutanoate amidinohydrolase | H2O + 4 Guanidinobutanoate -> 4-Aminobutanoate + Urea | cytosol | 3.5.3.7 | WP_055726375.1 | -
Arginine succinyltransferase | L-Arginine + Succinyl-CoA -> CoA + H+ + N2-Succinyl-L-arginine | cytosol | 2.3.1.109 | - | -
Succinylarginine dihydrolase | 2 H+ + 2 H2O + N2-Succinyl-L-arginine -> CO2 + 2 Ammonium + N2-Succinyl-L-ornithine | cytosol | 3.5.3.23 | WP_055729167.1 | -
Ornithine cyclodeaminase | Ornithine -> Ammonium + L-Proline | cytosol | 4.3.1.12 | WP_055729815.1 or WP_055731079.1 or WP_079591481.1 | -
Ornithine Decarboxylase | H+ + Ornithine -> CO2 + Putrescine | cytosol | 4.1.1.17 | WP_055729016.1 | -
Adenosylmethionine decarboxylase | S-Adenosyl-L-methionine + H+ -> S-Adenosylmethioninamine + CO2 | cytosol | 4.1.1.50 | - | -
Aminopeptidase (pro-gly) | H2O + L-Prolinylglycine -> Glycine + L-Proline | cytosol | - | WP_055730574.1 or WP_079591294.1 or WP_079591611.1 | -
Carbamoyl-phosphate synthase (glutamine-hydrolysing) | 2 ATP + L-Glutamine + H2O + Bicarbonate -> 2 ADP + Carbamoyl phosphate + L-Glutamate + 2 H+ + Phosphate | cytosol | 6.3.5.5 | WP_055726680.1 or WP_055726694.1 or (WP_055726680.1 and WP_055726694.1) | -